Pathway: Arginine biosynthesis - Klebsiella pneumoniae CG43
KEGG pathway kpi00220
Organism: Klebsiella pneumoniae CG43 (Prokaryotes > Bacteria > Enterobacteria > Klebsiella)
Derived from the reference map by orthology, which does not show that the pathway is active here.
Class: Metabolism > Amino acid metabolism

Ornithine biosynthesis, glutamate => ornithine (module M00028, complete in this genome)
Step 1: L-Glutamate => N-Acetyl-L-glutamate. Acetyl-CoA + L-Glutamate <=> CoA + N-Acetyl-L-glutamate (R00259, EC 2.3.1.1). Catalysed by amino-acid N-acetyltransferase: D364_16375.
Step 2: N-Acetyl-L-glutamate => N-Acetyl-L-glutamate 5-phosphate. ATP + N-Acetyl-L-glutamate <=> ADP + N-Acetyl-L-glutamate 5-phosphate (R02649, EC 2.7.2.8). Catalysed by acetylglutamate kinase: D364_21645.
Step 3: N-Acetyl-L-glutamate 5-phosphate => N-Acetyl-L-glutamate 5-semialdehyde. N-Acetyl-L-glutamate 5-semialdehyde + Orthophosphate + NADP+ <=> N-Acetyl-L-glutamate 5-phosphate + NADPH + H+ (R03443, EC 1.2.1.38). Catalysed by N-acetyl-gamma-glutamyl-phosphate reductase: D364_21640.
Step 4: N-Acetyl-L-glutamate 5-semialdehyde => N-Acetylornithine. N-Acetylornithine + 2-Oxoglutarate <=> N-Acetyl-L-glutamate 5-semialdehyde + L-Glutamate (R02283, EC 2.6.1.11). Catalysed by acetylornithine/N-succinyldiaminopimelate aminotransferase: argD (D364_19165).
Step 5: N-Acetylornithine => L-Ornithine. N-Acetylornithine + H2O <=> Acetate + L-Ornithine (R00669, EC 3.5.1.16). Catalysed by acetylornithine deacetylase: D364_21635.

Arginine biosynthesis, ornithine => arginine (module M00844, complete in this genome)
Step 1: Carbamoyl phosphate + L-Ornithine => L-Citrulline. Carbamoyl phosphate + L-Ornithine <=> Orthophosphate + L-Citrulline (R01398, EC 2.1.3.3). Catalysed by ornithine carbamoyltransferase: D364_23725.
Step 2: L-Citrulline + L-Aspartate => N-(L-Arginino)succinate. ATP + L-Citrulline + L-Aspartate <=> AMP + Diphosphate + N-(L-Arginino)succinate (R01954, EC 6.3.4.5). Catalysed by argininosuccinate synthase: D364_18380.
Step 3: N-(L-Arginino)succinate => L-Arginine + Fumarate. N-(L-Arginino)succinate <=> Fumarate + L-Arginine (R01086, EC 4.3.2.1). Catalysed by argininosuccinate lyase: D364_21650.

Ornithine-ammonia cycle (module M00978, partly present)
Step 1: Ammonia => L-Glutamine. ATP + L-Glutamate + Ammonia <=> ADP + Orthophosphate + L-Glutamine (R00253, EC 6.3.1.2). Catalysed by glutamine synthetase: glnA (D364_21320).
Step 2: L-Glutamine => Carbamoyl phosphate. 2 ATP + L-Glutamine + HCO3- + H2O <=> 2 ADP + Orthophosphate + L-Glutamate + Carbamoyl phosphate (R00575, EC 6.3.5.5). Catalysed by carbamoyl-phosphate synthase large subunit: carB (D364_00150); carbamoyl-phosphate synthase small subunit: D364_00145.
Step 3: Carbamoyl phosphate => L-Citrulline. Reaction R01398 (D364_23725), as in step 1 of module M00844.
Step 4: L-Citrulline => N-(L-Arginino)succinate. Reaction R01954 (D364_18380), as in step 2 of module M00844.
Step 5: N-(L-Arginino)succinate => L-Arginine. Reaction R01086 (D364_21650), as in step 3 of module M00844.
Step 6: L-Arginine => CO2 + Ammonia. Reaction R13308. No gene is listed for this step.

Further reactions
- N-Acetyl-L-citrulline => L-Citrulline. N-Acetyl-L-citrulline + H2O <=> Acetate + L-Citrulline (R09107, EC 3.5.1.16). Catalysed by acetylornithine deacetylase: D364_21635.
- L-Arginine => L-Ornithine + Urea. L-Arginine + H2O <=> L-Ornithine + Urea (R00551, EC 3.5.3.1). Catalysed by arginase: D364_05480.
- L-Glutamate <=> Ammonia. L-Glutamate + NAD+ + H2O <=> 2-Oxoglutarate + Ammonia + NADH + H+ (R00243, EC 1.4.1.3). Catalysed by glutamate dehydrogenase (NAD(P)+): D364_07310.
- L-Glutamate <=> Ammonia. L-Glutamate + NADP+ + H2O <=> 2-Oxoglutarate + Ammonia + NADPH + H+ (R00248, EC 1.4.1.3, 1.4.1.4). Catalysed by glutamate dehydrogenase (NAD(P)+): D364_07310; glutamate dehydrogenase (NADP+): D364_06275.
- L-Glutamine => Ammonia. L-Glutamine + H2O <=> L-Glutamate + Ammonia (R00256, EC 3.5.1.2, 6.3.5.5). Catalysed by glutaminase: D364_08360; carbamoyl-phosphate synthase large subunit: carB; carbamoyl-phosphate synthase small subunit: D364_00145.
- Urea => Ammonia + HCO3-. Urea + 2 H2O <=> HCO3- + 2 Ammonia (R13420, EC 3.5.1.5). Catalysed by urease subunit alpha: ureC (D364_16895), ureC (D364_17860); urease subunit beta: ureB (D364_16890), ureB (D364_17855); urease subunit gamma: ureA (D364_16885), ureA (D364_17850).
- 2-Oxoglutarate => L-Glutamate. L-Aspartate + 2-Oxoglutarate <=> Oxaloacetate + L-Glutamate (R00355, EC 2.6.1.1). Catalysed by aspartate aminotransferase: D364_05000.

Modules complete in this genome
- Ornithine biosynthesis, glutamate => ornithine (M00028)
- Arginine biosynthesis, ornithine => arginine (M00844)
